One subsystem of NP_bin_67_pep (JianfengLiu1/Biohydrogen_GEMs_iMeta), a genome-scale metabolic model of an organism or community that the file does not name: 24 reactions and 13 genes.
The model file names no subsystems; reactions are grouped by the subsystem or pathway that their identifiers have in BiGG, VMH, KEGG or MetaCyc, so a group may be only a fragment of its pathway.

- L-Aspartate + GTP + IMP → N6-(1,2-Dicarboxyethyl)-AMP + GDP + 2 H+ + Phosphate in the cytosol. Adenylosuccinate synthase (EC 6.3.4.4), no gene assigned.
- N6-(1,2-Dicarboxyethyl)-AMP ⇌ AMP + Fumarate in the cytosol. Adenylsuccinate lyase (EC 4.3.2.2), no gene assigned.
- (S)-2-[5-Amino-1-(5-phospho-D-ribosyl)imidazole-4-carboxamido]succinate ⇌ 5-Amino-1-(5-Phospho-D-ribosyl)imidazole-4-carboxamide + Fumarate in the cytosol. Adenylosuccinate lyase (EC 4.3.2.2), no gene assigned.
- 10-Formyltetrahydrofolate + 5-Amino-1-(5-Phospho-D-ribosyl)imidazole-4-carboxamide ⇌ 5-Formamido-1-(5-phospho-D-ribosyl)imidazole-4-carboxamide + 5,6,7,8-Tetrahydrofolate in the cytosol. Phosphoribosylaminoimidazolecarboxamide formyltransferase (EC 2.1.2.3), encoded by NP_bin_67_GM001402.
- H2O + IMP ⇌ 5-Formamido-1-(5-phospho-D-ribosyl)imidazole-4-carboxamide in the cytosol. IMP cyclohydrolase (EC 2.1.2.3, 3.5.4.10), encoded by NP_bin_67_GM001402.
- 10-Formyltetrahydrofolate + N1-(5-Phospho-D-ribosyl)glycinamide ⇌ N2-Formyl-N1-(5-phospho-D-ribosyl)glycinamide + H+ + 5,6,7,8-Tetrahydrofolate in the cytosol. Phosphoribosylglycinamide formyltransferase (EC 2.1.2.2), encoded by NP_bin_67_GM001401 or NP_bin_67_GM001403.
- ATP + N2-Formyl-N1-(5-phospho-D-ribosyl)glycinamide + L-Glutamine + H2O → ADP + 2-(Formamido)-N1-(5-phospho-D-ribosyl)acetamidine + L-Glutamate + 2 H+ + Phosphate in the cytosol. Phosphoribosylformylglycinamidine synthase (EC 6.3.5.3), no gene assigned.
- ATP + 2-(Formamido)-N1-(5-phospho-D-ribosyl)acetamidine → ADP + 5-amino-1-(5-phospho-D-ribosyl)imidazole + H+ + Phosphate in the cytosol. Phosphoribosylaminoimidazole synthase (EC 6.3.3.1), encoded by NP_bin_67_GM001401 or NP_bin_67_GM001404.
- 5-amino-1-(5-phospho-D-ribosyl)imidazole + ATP + Bicarbonate → 5-phosphoribosyl-5-carboxyaminoimidazole + ADP + H+ + Phosphate in the cytosol. Phosphoribosylaminoimidazole carboxylase (EC 6.3.4.18), encoded by NP_bin_67_GM000399.
- 5-amino-1-(5-phospho-D-ribosyl)imidazole-4-carboxylate ⇌ 5-phosphoribosyl-5-carboxyaminoimidazole in the cytosol. Phosphoribosylaminoimidazole carboxylase (mutase rxn) (EC 5.4.99.18), encoded by NP_bin_67_GM000399.
- L-Aspartate + Carbamoyl phosphate → N-Carbamoyl-L-aspartate + H+ + Phosphate in the cytosol. Aspartate carbamoyltransferase (EC 2.1.3.2), encoded by NP_bin_67_GM000958 or NP_bin_67_GM000961.
- (S)-Dihydroorotate + H2O ⇌ N-Carbamoyl-L-aspartate + H+ in the cytosol. Dihydroorotase (EC 3.5.2.3), encoded by NP_bin_67_GM000960.
- (S)-Dihydroorotate + Ubiquinone-8 → Orotate + Ubiquinol-8 in the cytosol. Dihydoorotic acid dehydrogenase (quinone8), encoded by NP_bin_67_GM000056.
- Orotidine 5'-phosphate + Diphosphate ⇌ Orotate + 5-Phospho-alpha-D-ribose 1-diphosphate in the cytosol. Orotate phosphoribosyltransferase (EC 2.4.2.10), no gene assigned.
- L-Glutamine + H2O + 5-Phospho-alpha-D-ribose 1-diphosphate → L-Glutamate + Diphosphate + 5-Phospho-beta-D-ribosylamine in the cytosol. Glutamine phosphoribosyldiphosphate amidotransferase (EC 2.4.2.14), encoded by NP_bin_67_GM000534.
- ATP + Glycine + 5-Phospho-beta-D-ribosylamine ⇌ ADP + N1-(5-Phospho-D-ribosyl)glycinamide + H+ + Phosphate in the cytosol. Phosphoribosylglycinamide synthase (EC 6.3.4.13), encoded by NP_bin_67_GM001401.
- ATP + Formate + N1-(5-Phospho-D-ribosyl)glycinamide → ADP + N2-Formyl-N1-(5-phospho-D-ribosyl)glycinamide + H+ + Phosphate in the cytosol. GAR transformylase-T (EC 2.1.2.-), encoded by NP_bin_67_GM001403.
- (S)-Dihydroorotate + Menaquinone 8 → Menaquinol 8 + Orotate in the cytosol. Dihydroorotic acid (menaquinone-8), encoded by NP_bin_67_GM000056.
- (S)-Dihydroorotate + O2 → Hydrogen peroxide + Orotate in the cytosol. Dihydoorotic acid dehydrogenase  irreversible (EC 1.3.99.11), encoded by NP_bin_67_GM000056.
- H2O + IMP + NAD+ → H+ + NADH + Xanthosine 5'-phosphate in the cytosol. IMP dehydrogenase (EC 1.1.1.205), encoded by NP_bin_67_GM000325.
- ATP + Ammonium + Xanthosine 5'-phosphate → AMP + GMP + 2 H+ + Diphosphate in the cytosol. GMP synthase (EC 6.3.5.2), no gene assigned.
- DATP + GMP ⇌ DADP + GDP in the cytosol. Guanylate kinase  GMPdATP (EC 2.7.4.8), no gene assigned.
- H+ + Orotidine 5'-phosphate → CO2 + UMP in the cytosol. Orotidine-5'-phosphate decarboxylase (EC 4.1.1.23), encoded by NP_bin_67_GM000959.
- 5-amino-1-(5-phospho-D-ribosyl)imidazole-4-carboxylate + L-Aspartate + ATP → (S)-2-[5-Amino-1-(5-phospho-D-ribosyl)imidazole-4-carboxamido]succinate + ADP + H+ + Phosphate in the cytosol. Phosphoribosylaminoimidazolesuccinocarboxamide synthase (EC 6.3.2.6), encoded by NP_bin_67_GM000563.

Genes: NP_bin_67_GM001402, NP_bin_67_GM000399, NP_bin_67_GM000958, NP_bin_67_GM000961, NP_bin_67_GM000056, NP_bin_67_GM000960, NP_bin_67_GM001401, NP_bin_67_GM001403, NP_bin_67_GM000534, NP_bin_67_GM000325, NP_bin_67_GM000959, NP_bin_67_GM001404, NP_bin_67_GM000563

Subsystem: Purine and Pyrimidine Biosynthesis